Exchange and demand reactions in Lactobacillus sp. UMNPBX19
Subsystem of Lactobacillus sp. UMNPBX19 (Tjmoutinho/Lactobacillus), a genome-scale metabolic model of Lactobacillus sp. UMNPBX19. It holds 92 reactions.

Boundary reactions, extracellular, both ways: H+; L-methionine R-oxide; Pb; Glycine; L-alanylglycine; ala-L-Thr-L; ala-L-glu-L; Salicin; Cd2+; GLUM; D-Fructose; Glycerol-3-phosphate; H2O; L-Glutamate; Na+; Cu2+; D-Mannitol; Cys-Gly; L-Arginine; Ornithine; Maltose; Glycerol; Gly-Met; Phosphate; L-Methionine; Choline sulfate; Zn2+; Choline; ala-L-asp-L; Sucrose; Dulcose; Gly-Phe; D-Serine; L-Serine; D-Methionine; N-Acetyl-D-glucosamine; Butyro-betaine; Gly-Cys; Ursin; XAN; Gly-Gln; Sorbitol; D-Alanine; Mg; K+; D-Mannose; BET; Gly-Tyr; fe3; Mn2+; Co2+; ARSENOBETAINE; L-Methionine S-oxide; Hg2+; Ala-Leu; gly-asp-L; D-Glucose; TRHL; D-Ribose; HYXN; crotonobetaine; gly-pro-L; Gly-Leu; O2; gly-glu-L; Ala-Gln; Uracil; met-L-ala-L; gly-asn-L; Ala-His; Thiamin; CELB; CO2; L-Isoleucine; NADP; ocdca; meso-2,6-Diaminopimelate; Riboflavin; Cl-; CoA; L-Lysine; Ca2+; Heme; Sulfate; Folate; Dephospho-CoA; Menaquinone 7; Spermidine; Putrescine; L-Tryptophan; L-Valine.
Boundary reactions, cytosol, both ways: Biomass.